One subsystem of AGORA2 Salmonella enterica subsp enterica serovar Agona str 31 H 09, a genome-scale metabolic model of Salmonella enterica subsp enterica serovar Agona str 31 H 09, version 2.01: 8 reactions and 20 genes.

1. N-acetylglutamate synthase, EC 2.3.1.1
   Acetyl-CoA + L-glutamate => N-acetyl-L-glutamate(2-) + Coenzyme A + proton  (cytosol)
   Genes: 1265682.3.444_1.peg

2. Acetylornithine deacetylase, reversible, EC 3.5.1.14, 3.5.1.16
   N(2)-acetyl-L-ornithine + Water <=> Acetate + Ornithine  (cytosol)
   Genes: 1265682.3.2954_10.peg or 1265682.3.33.peg or 1265682.3.3437.peg

3. Glycine Amidinotransferase, Cytosolic, EC 2.1.4.1
   L-arginine + Glycine <=> guanidinoacetic acid + Ornithine  (cytosol)
   Genes: SA31_RS23545 or SA31_RS24290 or SA31_RS15330 or WP_000130175.1

4. ornithine carbamoyltransferase, EC 2.1.3.3
   Carbamoyl phosphate + Ornithine <=> L-citrulline + proton + hydrogenphosphate  (cytosol)
   Genes: 1265682.3.4412_21.peg or 1265682.3.4418_21.peg

5. Ornithine Decarboxylase, EC 4.1.1.17
   proton + Ornithine => Carbon dioxide + Putrescine  (cytosol)
   Genes: (WP_000839737.1 or SA31_RS09310 or WP_001292402.1 or SA31_RS19295) or (SA31_RS07505 or SA31_RS08825 or WP_000056587.1 or WP_000132306.1)

6. Spermidine Synthase, EC 2.5.1.16
   S-Adenosylmethioninamine + Putrescine => 5-Methylthioadenosine + proton + Spermidine  (cytosol)
   Genes: SA31_RS26130

7. N-acetyl-g-glutamyl-phosphate reductase, EC 1.2.1.38
   2-acetamido-5-oxopentanoate + Nicotinamide adenine dinucleotide phosphate + hydrogenphosphate <=> N-acetyl-L-gamma-glutamyl phosphate(3-) + proton + Nicotinamide adenine dinucleotide phosphate - reduced  (cytosol)
   Genes: 1265682.3.3734.peg

8. L-Glutamate 5-Semialdehyde Dehydratase (Spontaneous)
   L-Glutamate 5-semialdehyde => 1-Pyrroline-5-carboxylate + Water + proton  (cytosol)

Subsystem: Urea cycle